Cell Envelope Biosynthesis in an organism or community that the file does not name
Subsystem of SRR9220757.asm1 (Gibbons-Lab/2021_microbiome_course_data), a genome-scale metabolic model of an organism or community that the file does not name. It holds 41 reactions and 26 genes.
The model file names no subsystems; reactions are grouped by the subsystem or pathway that their identifiers have in BiGG, VMH, KEGG or MetaCyc, so a group may be only a fragment of its pathway.

1. 3-hydroxyacyl-[acyl-carrier-protein] dehydratase (n-C8:0) (3HAD80), EC 2.3.1.-, 2.3.1.85, 2.3.1.86, 4.2.1.58, 4.2.1.59, 4.2.1.61
   (R)-3-Hydroxyoctanoyl-[acyl-carrier protein] -> H2O + Trans-Oct-2-enoyl-[acyl-carrier protein]  (cytosol)
   Genes: k141_34_159

2. Enoyl-[acyl-carrier-protein] reductase (NADH) (n-C8:0) (EAR80x), EC 2.3.1.-
   H+ + NADH + Trans-Oct-2-enoyl-[acyl-carrier protein] -> NAD+ + Octanoyl-ACP (n-C8:0ACP)  (cytosol)
   Genes: k141_18_28

3. Fatty-acyl-ACP hydrolase (FA80ACPHi), EC 3.1.2.21
   H2O + Octanoyl-ACP (n-C8:0ACP) -> Acyl carrier protein + H+ + Octanoate (n-C8:0)  (cytosol)

4. Acyl-[acyl-carrier-protein] synthetase  (n-C14:1) (AACPS2), EC 6.2.1.20
   Acyl carrier protein + ATP + Tetradecenoate (n-C14:1) -> AMP + Diphosphate + Cis-tetradec-7-enoyl-[acyl-carrier protein] (n-C14:1)  (cytosol)
   Genes: k141_28_72

5. Acyl-[acyl-carrier-protein] synthetase  (n-C16:1) (AACPS4)
   Acyl carrier protein + ATP + Hexadecenoate (n-C16:1) -> AMP + Cis-hexadec-9-enoyl-[acyl-carrier protein] (n-C16:1) + Diphosphate  (cytosol)
   Genes: k141_28_72

6. Acyl-[acyl-carrier-protein] synthetase  (n-C12:0) (AACPS7), EC 6.2.1.
   Acyl carrier protein + ATP + Dodecanoate (n-C12:0) -> AMP + Dodecanoyl-ACP (n-C12:0ACP) + Diphosphate  (cytosol)
   Genes: k141_28_72

7. Acyl-[acyl-carrier-protein] synthetase  (n-C8:0) (AACPS9), EC 6.2.1.
   Acyl carrier protein + ATP + Octanoate (n-C8:0) -> AMP + Octanoyl-ACP (n-C8:0ACP) + Diphosphate  (cytosol)
   Genes: k141_28_72

8. Enoyl-[acyl-carrier-protein] reductase (NADPH) (n-C8:0) (EAR80y), EC 2.3.1.86
   H+ + NADPH + Trans-Oct-2-enoyl-[acyl-carrier protein] -> NADP+ + Octanoyl-ACP (n-C8:0ACP)  (cytosol)
   Genes: k141_18_28

9. D-alanine-D-alanine ligase (reversible) (ALAALAr), EC 6.3.2.4
   2 D-Alanine + ATP <-> ADP + D-Alanyl-D-alanine + H+ + Phosphate  (cytosol)
   Genes: k141_1_129

10. UDP-N-acetylmuramoyl-L-alanyl-D-glutamyl-meso-2,6-diaminopimeloyl-D-alanyl-D-alanine synthetase (UGMDDS), EC 6.3.2.10
   D-Alanyl-D-alanine + ATP + UDP-N-acetylmuramoyl-L-alanyl-D-gamma-glutamyl-meso-2,6-diaminopimelate -> ADP + H+ + Phosphate + UDP-N-acetylmuramoyl-L-alanyl-D-glutamyl-meso-2,6-diaminopimeloyl-D-alanyl-D-alanine  (cytosol)
   Genes: k141_1_128

11. Phospho-N-acetylmuramoyl-pentapeptide-transferase (meso-2,6-diaminopimelate) (PAPPT3), EC 2.7.8.13
   Undecaprenyl phosphate + UDP-N-acetylmuramoyl-L-alanyl-D-glutamyl-meso-2,6-diaminopimeloyl-D-alanyl-D-alanine -> Undecaprenyl-diphospho-N-acetylmuramoyl-L-alanyl-D-glutamyl-meso-2,6-diaminopimeloyl-D-alanyl-D-alanine + UMP  (cytosol)
   Genes: k141_34_51

12. UDP-N-acetylglucosamine-N-acetylmuramyl-(pentapeptide)pyrophosphoryl-undecaprenol N-acetylglucosamine transferase (UAGPT3), EC 2.4.1.227
   UDP-N-acetyl-D-glucosamine + Undecaprenyl-diphospho-N-acetylmuramoyl-L-alanyl-D-glutamyl-meso-2,6-diaminopimeloyl-D-alanyl-D-alanine -> H+ + Undecaprenyl-diphospho-N-acetylmuramoyl-(N-acetylglucosamine)-L-ala-D-glu-meso-2,6-diaminopimeloyl-D-ala-D-ala + UDP  (cytosol)
   Genes: k141_34_53

13. Fatty-acid-CoA ligase (dodecanoate transport via vectoral Co-A coupling) (FACOAL120t2pp)
   ATP [cytosol] + CoA [cytosol] + Dodecanoate (n-C12:0) [periplasm] + H+ [periplasm] -> AMP [cytosol] + Dodecanoyl-CoA (n-C12:0CoA) [cytosol] + H+ [cytosol] + Diphosphate [cytosol]
   Genes: k141_18_186 or k141_34_9

14. Fatty-acid-CoA thioesterase (dodecanoate) (FACOAE120), EC 3.1.2.2
   Dodecanoyl-CoA (n-C12:0CoA) + H2O -> CoA + Dodecanoate (n-C12:0) + H+  (cytosol)

15. Fatty-acid-CoA ligase (tetradecanoate transport via vectoral Co-A coupling) (FACOAL140t2pp)
   ATP [cytosol] + CoA [cytosol] + H+ [periplasm] + Tetradecanoate (n-C14:0) [periplasm] -> AMP [cytosol] + H+ [cytosol] + Diphosphate [cytosol] + Tetradecanoyl-CoA (n-C14:0CoA) [cytosol]
   Genes: k141_18_186 or k141_34_9

16. Fatty-acid-CoA thioesterase (tetradecanoate) (FACOAE140), EC 3.1.2.2
   H2O + Tetradecanoyl-CoA (n-C14:0CoA) -> CoA + H+ + Tetradecanoate (n-C14:0)  (cytosol)

17. Fatty-acid-CoA ligase (tetradecenoate transport via vectoral Co-A coupling) (FACOAL141t2pp)
   ATP [cytosol] + CoA [cytosol] + H+ [periplasm] + Tetradecenoate (n-C14:1) [periplasm] -> AMP [cytosol] + H+ [cytosol] + Diphosphate [cytosol] + Tetradecenoyl-CoA (n-C14:1CoA) [cytosol]
   Genes: k141_18_186 or k141_34_9

18. Fatty-acid-CoA thioesterase (tetradecenoate) (FACOAE141)
   H2O + Tetradecenoyl-CoA (n-C14:1CoA) -> CoA + H+ + Tetradecenoate (n-C14:1)  (cytosol)

19. Fatty-acid-CoA ligase (hexadecanoate transport via vectoral Co-A coupling) (FACOAL160t2pp)
   ATP [cytosol] + CoA [cytosol] + H+ [periplasm] + Hexadecanoate (n-C16:0) [periplasm] -> AMP [cytosol] + H+ [cytosol] + Palmitoyl-CoA (n-C16:0CoA) [cytosol] + Diphosphate [cytosol]
   Genes: k141_18_186 or k141_34_9

20. Fatty-acid-CoA thioesterase (hexadecanoate) (FACOAE160), EC 3.1.2.2, 3.1.2.22
   H2O + Palmitoyl-CoA (n-C16:0CoA) -> CoA + H+ + Hexadecanoate (n-C16:0)  (cytosol)

21. Fatty-acid-CoA ligase (hexadecenoate transport via vectoral Co-A coupling) (FACOAL161t2pp)
   ATP [cytosol] + CoA [cytosol] + H+ [periplasm] + Hexadecenoate (n-C16:1) [periplasm] -> AMP [cytosol] + H+ [cytosol] + Hexadecenoyl-CoA (n-C16:1CoA) [cytosol] + Diphosphate [cytosol]
   Genes: k141_18_186 or k141_34_9

22. Fatty-acid-CoA thioesterase (hexadecenoate) (FACOAE161)
   H2O + Hexadecenoyl-CoA (n-C16:1CoA) -> CoA + H+ + Hexadecenoate (n-C16:1)  (cytosol)

23. Fatty-acid-CoA ligase (octadecanoate transport via vectoral Co-A coupling) (FACOAL180t2pp)
   ATP [cytosol] + CoA [cytosol] + H+ [periplasm] + Octadecanoate (n-C18:0) [periplasm] -> AMP [cytosol] + H+ [cytosol] + Diphosphate [cytosol] + Stearoyl-CoA (n-C18:0CoA) [cytosol]
   Genes: k141_18_186 or k141_34_9

24. Fatty-acid-CoA thioesterase (octadecanoate) (FACOAE180), EC 3.1.2.2
   H2O + Stearoyl-CoA (n-C18:0CoA) -> CoA + H+ + Octadecanoate (n-C18:0)  (cytosol)

25. Fatty-acid-CoA ligase (octadecenoate transport via vectoral Co-A coupling) (FACOAL181t2pp)
   ATP [cytosol] + CoA [cytosol] + H+ [periplasm] + Octadecenoate (n-C18:1) [periplasm] -> AMP [cytosol] + H+ [cytosol] + Octadecenoyl-CoA (n-C18:1CoA) [cytosol] + Diphosphate [cytosol]
   Genes: k141_18_186 or k141_34_9

26. Fatty-acid-CoA thioesterase (octadecenoate) (FACOAE181)
   H2O + Octadecenoyl-CoA (n-C18:1CoA) -> CoA + H+ + Octadecenoate (n-C18:1)  (cytosol)

27. Fatty-acid-CoA ligase (hexanoate transport via vectoral Co-A coupling) (FACOAL60t2pp)
   ATP [cytosol] + CoA [cytosol] + H+ [periplasm] + Hexanoate (n-C6:0) [periplasm] -> AMP [cytosol] + H+ [cytosol] + Hexanoyl-CoA (n-C6:0CoA) [cytosol] + Diphosphate [cytosol]
   Genes: k141_18_186 or k141_34_9

28. Glucosamine-1-phosphate N-acetyltransferase (G1PACT), EC 2.3.1.157, 2.3.1.4
   Acetyl-CoA + D-Glucosamine 1-phosphate -> N-Acetyl-D-glucosamine 1-phosphate + CoA + H+  (cytosol)
   Genes: k141_10_97

29. UDP-N-acetylglucosamine diphosphorylase (UAGDP), EC 2.7.7.23
   N-Acetyl-D-glucosamine 1-phosphate + H+ + UTP -> Diphosphate + UDP-N-acetyl-D-glucosamine  (cytosol)
   Genes: k141_10_97

30. UDP-N-acetylglucosamine 1-carboxyvinyltransferase (UAGCVT), EC 2.5.1.7
   Phosphoenolpyruvate + UDP-N-acetyl-D-glucosamine -> Phosphate + UDP-N-acetyl-3-O-(1-carboxyvinyl)-D-glucosamine  (cytosol)
   Genes: k141_25_159 or k141_25_37

31. UDP-N-acetylenolpyruvoylglucosamine reductase (UAPGR), EC 1.3.1.98
   H+ + NADPH + UDP-N-acetyl-3-O-(1-carboxyvinyl)-D-glucosamine -> NADP+ + UDP-N-acetylmuramate  (cytosol)
   Genes: k141_58_27

32. UDP-N-acetylmuramoyl-L-alanine synthetase (UAMAS), EC 6.3.2.8
   L-Alanine + ATP + UDP-N-acetylmuramate -> ADP + H+ + Phosphate + UDP-N-acetylmuramoyl-L-alanine  (cytosol)
   Genes: k141_58_270

33. UDP-N-acetylmuramoyl-L-alanyl-D-glutamate synthetase (UAMAGS), EC 6.3.2.9
   ATP + D-Glutamate + UDP-N-acetylmuramoyl-L-alanine -> ADP + H+ + Phosphate + UDP-N-acetylmuramoyl-L-alanyl-D-glutamate  (cytosol)
   Genes: k141_34_52

34. UDP-N-acetylmuramoyl-L-alanyl-D-glutamyl-meso-2,6-diaminopimelate synthetase (UAAGDS), EC 6.3.2.13
   Meso-2,6-Diaminoheptanedioate + ATP + UDP-N-acetylmuramoyl-L-alanyl-D-glutamate -> ADP + H+ + Phosphate + UDP-N-acetylmuramoyl-L-alanyl-D-gamma-glutamyl-meso-2,6-diaminopimelate  (cytosol)
   Genes: k141_1_128 or k141_39_24

35. UTP-glucose-1-phosphate uridylyltransferase (irreversible) (GALUi), EC 2.7.7.64, 2.7.7.9
   D-Glucose 1-phosphate + H+ + UTP -> Diphosphate + UDPglucose  (cytosol)
   Genes: k141_25_6 or k141_34_87 or k141_36_31 or (k141_25_6 and k141_36_31)

36. Glutamine-fructose-6-phosphate transaminase (GF6PTA), EC 2.6.1.16
   D-Fructose 6-phosphate + L-Glutamine -> D-Glucosamine 6-phosphate + L-Glutamate  (cytosol)
   Genes: k141_36_38 or k141_58_337

37. Phosphoglucosamine mutase (PGAMT), EC 5.4.2.10
   D-Glucosamine 1-phosphate <-> D-Glucosamine 6-phosphate  (cytosol)
   Genes: k141_58_340

38. Glutamate racemase (GLUR), EC 5.1.1.3
   D-Glutamate <-> L-Glutamate  (cytosol)
   Genes: k141_18_22

39. Myo-inositol 1-phosphatase (MI1PP), EC 3.1.3.25
   H2O + 1D-myo-Inositol 1-phosphate -> Myo-Inositol + Phosphate  (cytosol)
   Genes: k141_29_8

40. Undecaprenyl-diphosphatase (UDCPDP)
   H2O + Undecaprenyl diphosphate -> H+ + Phosphate + Undecaprenyl phosphate  (cytosol)
   Genes: k141_29_30 or k141_39_15

41. Undecaprenyl-diphosphatase (periplasm) (UDCPDPex)
   H2O + Undecaprenyl diphosphate -> H+ + Phosphate + Undecaprenyl phosphate  (extracellular space)
   Genes: k141_29_30

Genes: k141_34_159, k141_28_72, k141_1_129, k141_18_28, k141_18_186, k141_34_9, k141_10_97, k141_25_6, k141_34_87, k141_36_31, k141_36_38, k141_58_337, k141_18_22, k141_29_8, k141_34_51, k141_58_340, k141_1_128, k141_39_24, k141_25_159, k141_25_37, k141_34_53, k141_34_52, k141_58_270, k141_58_27, k141_29_30, k141_39_15